L_lactis_310 (DriesClose/Validation-PaRMMoSaHN): 5-aminoimidazole ribonucleotide biosynthesis II
Organism: an organism or community that the file does not name
4 reactions and 5 genes.

1. 5-phosphoribosylamine:diphosphate phospho-alpha-D-ribosyltransferase (glutamate-amidating), EC 2.4.2.14
   H2O + L-Glutamine + PRPP -> PPi + H+ + L-Glutamate + 5-Phosphoribosylamine  (cytosol)
   Genes: MAHDIM_08305

2. 5-Phospho-D-ribosylamine:glycine ligase (ADP-forming), EC 6.3.4.13, 6.3.1.3
   ATP + Glycine + 5-Phosphoribosylamine -> Phosphate + H+ + ADP + GAR  (cytosol)
   Genes: MAHDIM_08230

3. 5'-Phosphoribosylformylglycinamide:L-glutamine amido-ligase (ADP-forming), EC 6.3.5.3
   H2O + ATP + L-Glutamine + N-Formyl-GAR -> Phosphate + H+ + ADP + L-Glutamate + 5'-Phosphoribosylformylglycinamidine  (cytosol)
   Genes: MAHDIM_08315 and MAHDIM_08320

4. 2-(Formamido)-N1-(5-phosphoribosyl)acetamidine cyclo-ligase (ADP-forming), EC 6.3.3.1
   ATP + 5'-Phosphoribosylformylglycinamidine -> Phosphate + H+ + ADP + AIR  (cytosol)
   Genes: MAHDIM_08280